376_genome (pavan-kumar-s/community_modelling): L-tyrosine biosynthesis I
Organism: an organism or community that the file does not name
4 reactions and 2 genes.

reaction | equation | compartment | EC | gene rule | PMID
L-Tryptophan:2-oxoglutarate aminotransferase | 2-Oxoglutarate + L-Tryptophan ⇌ L-Glutamate + Indolepyruvate | cytosol | 2.6.1.1, 2.6.1.57, 2.6.1.27 | NODE_1_1491971_1493128 | -
5-Hydroxy-L-tryptophan:2-oxoglutarate aminotransferase | 2-Oxoglutarate + 5-Hydroxy-L-tryptophan ⇌ L-Glutamate + 5-Hydroxyindolepyruvate | cytosol | 2.6.1.1, 2.6.1.57, 2.6.1.27 | NODE_1_1491971_1493128 | -
Chorismate pyruvatemutase | Chorismate → Prephenate | cytosol | 5.4.99.5 | NODE_10_143290_144060 | -
Prephenate:NAD+ oxidoreductase(decarboxylating) | NAD + Prephenate → CO2 + NADH + p-hydroxyphenylpyruvate | cytosol | 1.3.1.12 | NODE_10_143290_144060 | -

Genes: NODE_1_1491971_1493128, NODE_10_143290_144060